1496.3130.PATRIC.KEGGprot.bhi (csbl/cdifficile_diet_interactions): Ascorbate and aldarate metabolism
Organism: an organism or community that the file does not name
5 reactions and 15 genes.
The model file names no subsystems; reactions are grouped by the subsystem or pathway that their identifiers have in BiGG, VMH, KEGG or MetaCyc, so a group may be only a fragment of its pathway.
The model names genes by KEGG entries, such as cdf:CD630_25550. These are probably homologs, not this organism's own genes.

- L-Ascorbate + Protein N-pros-phosphohistidine <=> L-Ascorbate 6-phosphate + Protein histidine in the cytosol. rxn07486 (EC 2.7.1.69), encoded by cdf:CD630_25550 or bcir:C2I06_15950 or dpm:FNV33_02195 or cdf:CD630_36290 or stb:SGPB_1907 or sga:GALLO_2114 or cdf:CD630_36300 or pdc:CDIF630_02804 or crn:CAR_c15250 or jpo:G7058_03720 or pih:UB51_09680.
- L-Galactose + NAD <=> L-Galactono-1,4-lactone + NADH + H+ in the cytosol. L-Galactose:Nad+ 1-Oxidoreductase (EC 1.1.1.122, 1.1.1.316), encoded by rxy:Rxyl_3006 or pbk:Back11_08380.
- 5-Dehydro-4-deoxy-D-glucarate <=> Tartronate semialdehyde + Pyruvate in the cytosol. 5-Dehydro-4-deoxy-D-glucarate tartronate-semialdehyde-lyase (EC 4.1.2.20), encoded by cdc:CD196_1881.
- Pyruvate + Tartronate semialdehyde <=> 2-Dehydro-3-deoxy-D-glucarate in the cytosol. rxn02346 (EC 4.1.2.20), encoded by cdc:CD196_1881.
- Glucurone + 2 H2O + NAD <=> D-Glucarate + NADH + 3 H+ in the cytosol. D-Glucuronolactone:NAD+ oxidoreductase (EC 1.2.1.3), encoded by cdf:CD630_22060.